One subsystem of AAA027L06Balanced (celawson87/reverseEcology), a genome-scale metabolic model of an organism or community that the file does not name: 3 reactions and 1 gene.

- 2-Oxoglutarate + L-Leucine ⇌ L-Glutamate + 4MOP in the cytoplasm. L-Leucine:2-oxoglutarate aminotransferase (EC 2.6.1.42, 2.6.1.6, 2.6.1.67), encoded by kb|g.236160.CDS.375.
- 2-Oxoglutarate + L-Isoleucine ⇌ L-Glutamate + 3MOP in the cytoplasm. L-Isoleucine:2-oxoglutarate aminotransferase (EC 2.6.1.42), encoded by kb|g.236160.CDS.375.
- L-Valine + 2-Oxoglutarate ⇌ 3-Methyl-2-oxobutanoate + L-Glutamate in the cytoplasm. L-Valine:2-oxoglutarate aminotransferase (EC 2.6.1.42, 2.6.1.6), encoded by kb|g.236160.CDS.375.

Subsystem: Alanine biosynthesis|Leucine Biosynthesis|Isoleucine degradation|Aminotransferases:Aromatic Pathway and More, A work in progress|Pyruvate Alanine Serine Interconversions|Dehydrogenase complexes|Branched-Chain Amino Acid Biosynthesis|Leucine Degradation and HMG-CoA Metabolism|Methionine Salvage|Branched chain amino acid degradation regulons|Valine degradation